EMBL GEMs Bradyrhizobium japonicum USDA 6: Pyrimidine catabolism
Organism: Bradyrhizobium japonicum USDA 6
3 reactions and 1 gene.
The model file names no subsystems; reactions are grouped by the subsystem or pathway that their identifiers have in BiGG, VMH, KEGG or MetaCyc, so a group may be only a fragment of its pathway.

1. Dihydropyrimidinase (5,6-dihydrouracil), EC 3.5.2.2
   5,6-dihydrouracil + H2O => H+ + N-Carbamoyl-beta-alanine  (cytosol)

2. B-ureidopropionase, EC 3.5.1.6
   2 H+ + H2O + N-Carbamoyl-beta-alanine => Beta-Alanine + CO2 + Ammonium  (cytosol)
   Genes: WP_014496902.1

3. Dihydrouracil dehydrogenase (NADP), EC 1.3.1.2
   5,6-dihydrouracil + NADP+ <=> H+ + NADPH + Uracil  (cytosol)